fructoselysine and psicoselysine degradation in an organism or community that the file does not name
Subsystem of output_orthofinder_from_ec042 (PaulineGHG/aucomana), a genome-scale metabolic model of an organism or community that the file does not name. It holds 3 reactions and 3 genes.

1. fructoselysine 3-epimerase
   N6-(D-fructosyl)-L-lysine <-> N6-(D-psicosyl)-L-lysine  (cytosol)
   Genes: SF3391

2. fructoselysine kinase
   ATP + N6-(D-fructosyl)-L-lysine -> ADP + N6-(6-phospho-D-fructosyl)-L-lysine + H+  (cytosol)
   Genes: SF3392

3. fructoselysine 6-phosphate deglycase
   N6-(6-phospho-D-fructosyl)-L-lysine + H2O -> β-D-glucose 6-phosphate + L-lysine  (cytosol)
   Genes: SF3390